Gut microbiome atlas model msp_0295: Porphyrin and chlorophyll metabolism
Organism: Desulfovibrio fairfieldensis (metagenomic species pangenome msp_0295)
33 reactions.
The model file names no subsystems; reactions are grouped by the subsystem or pathway that their identifiers have in BiGG, VMH, KEGG or MetaCyc, so a group may be only a fragment of its pathway.

1. 5-Aminolevulinate hydro-lyase(adding 5-aminolevulinate and, EC 4.2.1.24
   2 5-Aminolevulinate -> 2 H2O + H+ + Porphobilinogen  (cytosol)

2. Porphobilinogen ammonia-lyase (polymerizing), EC 2.5.1.61, 4.3.1.8
   H2O + 4 Porphobilinogen -> 4 NH3 + Hydroxymethylbilane  (cytosol)

3. Hydroxymethylbilane hydro-lyase(cyclizing), EC 4.2.1.75
   Hydroxymethylbilane <-> H2O + UroporphyrinogenIII  (cytosol)

4. S-Adenosyl-L-methionine:uroporphyrin-III C-methyltransferase, EC 2.1.1.107
   2 S-Adenosyl-L-methionine + UroporphyrinogenIII <-> 2 S-Adenosyl-homocysteine + 2 H+ + Precorrin 2  (cytosol)

5. S-Adenosyl-L-methionine:precorrin-4 C20-methyltransferase, EC 2.1.1.130
   S-Adenosyl-L-methionine + H+ + Precorrin 2 <-> S-Adenosyl-homocysteine + Precorrin 3A  (cytosol)

6. S-Adenosyl-L-methionine:1-precorrin-6Y C5,15-methyltransferase, EC 2.1.1.132
   2 S-Adenosyl-L-methionine + Precorrin 6B <-> CO2 + 2 S-Adenosyl-homocysteine + 2 H+ + Precorrin 8  (cytosol)

7. S-adenosyl-L-methionine:precorrin-4 C11 methyltransferase, EC 2.1.1.133
   S-Adenosyl-L-methionine + Precorrin 4 <-> S-Adenosyl-homocysteine + H+ + Precorrin 5  (cytosol)

8. cobalt-precorrin-4 methyltransferase, EC 2.1.1.133
   S-Adenosyl-L-methionine + Cobalt-precorrin 4 <-> S-Adenosyl-homocysteine + Cobalt-precorrin 5  (cytosol)

9. rxn07587, EC 2.1.1.195
   S-Adenosyl-homocysteine + H+ + Cobalt-precorrin 6 -> S-Adenosyl-L-methionine + Cobalt-precorrin 5B  (cytosol)

10. coproporphyrinogen-III:S-adenosyl-L-methionine, EC 1.3.99.22
   2 S-Adenosyl-L-methionine + CoproporphyrinogenIII <-> 2 CO2 + 2 L-Methionine + ProtoporphyrinogenIX + 2 5'-Deoxyadenosine  (cytosol)

11. Protoporphyrinogen-IX:oxygen oxidoreductase, EC 1.3.3.4
   3 O2 + 2 ProtoporphyrinogenIX -> 6 H2O + 2 Protoporphyrin  (cytosol)

12. Protoporphyrin ferro-lyase, EC 4.99.1.1
   Protoporphyrin + Fe2+ -> Heme + 2 H+  (cytosol)

13. S-adenosyl-L-methionine:cobalt-factor-II C20-methyltransferase, EC 2.1.1.151
   S-Adenosyl-L-methionine + Cobalt-precorrin 2 <-> S-Adenosyl-homocysteine + Cobalt-factor III  (cytosol)

14. Precorrin 8X 11,12-methylmutase, EC 5.4.1.2
   H+ + Precorrin 8 <-> Hydrogenobyrinate  (cytosol)

15. rxn06887, EC 6.3.5.9
   2 H2O + 2 ATP + 2 L-Glutamine + Hydrogenobyrinate <-> 2 ADP + 2 Phosphate + 2 L-Glutamate + 2 H+ + Hydrogenobyrinate diamide  (cytosol)

16. adenosylcobyric acid synthase (glutamine-hydrolysing), EC 6.3.5.10
   4 H2O + 4 ATP + 4 L-Glutamine + Adenosyl cobyrinate diamide <-> 4 ADP + 4 Phosphate + 4 L-Glutamate + 4 H+ + Adenosylcobyric acid  (cytosol)

17. L-Glutamate:tRNA(Glu) ligase (AMP-forming), EC 6.1.1.17, 6.1.1.24
   ATP + L-Glutamate + H+ + tRNA-Glu -> PPi + AMP + L-Glutamyl-tRNA-Glu  (cytosol)

18. L-glutamate-semialdehyde: NADP+, EC 1.2.1.70
   NADPH + H+ + L-Glutamyl-tRNA-Glu <-> NADP + L-Glutamate1-semialdehyde + tRNA-Glu  (cytosol)

19. (S)-4-Amino-5-oxopentanoate 4,5-aminomutase, EC 5.4.3.8
   5-Aminolevulinate <-> L-Glutamate1-semialdehyde  (cytosol)

20. rxn06979, EC 6.3.1.-
   2 H2O + 2 ATP + 2 L-Glutamine + Cobyrinate <-> 2 ADP + 2 Phosphate + 2 L-Glutamate + 2 H+ + Cob(II)yrinate diamide  (cytosol)

21. adenosylcobyric acid:(R)-1-aminopropan-2-yl phosphate ligase, EC 6.3.1.10
   ATP + (R)-1-Aminopropan-2-yl phosphate + Adenosylcobyric acid <-> ADP + Phosphate + 2 H+ + Adenosyl cobinamide phosphate  (cytosol)

22. S-Adenosyl-L-methionine:uroporphyrin-III C-methyltransferase, EC 4.99.1.4
   2 H+ + Siroheme -> Sirohydrochlorin + Fe2+  (cytosol)

23. S-Adenosyl-L-methionine:uroporphyrin-III C-methyltransferase, EC 1.3.1.76, 2.1.1.107
   NADH + H+ + Sirohydrochlorin -> NAD + Precorrin 2  (cytosol)

24. Fe(II):oxygen oxidoreductase, EC 1.16.3.1
   O2 + 4 H+ + 4 Fe2+ -> 2 H2O + 4 fe3  (cytosol)

25. Nicotinate-nucleotide:dimethylbenzimidazole, EC 2.4.2.21
   Nicotinate ribonucleotide + Dimethylbenzimidazole <-> H+ + Niacin + alpha-Ribazole 5'-phosphate  (cytosol)

26. alpha-ribazole 5-phosphate phosphatase, EC 3.1.3.73
   H2O + alpha-Ribazole 5'-phosphate -> Phosphate + H+ + alpha-Ribazole  (cytosol)

27. Adenosylcobalamin 5'-phosphate synthase, EC 2.7.8.26
   alpha-Ribazole + Adenosylcobinamide-GDP <-> GMP + Calomide  (cytosol)

28. cob(I)alamin adenosyltransferase, EC 2.5.1.17
   ATP + Cbl <-> Calomide + Triphosphate  (cytosol)

29. ATP:cob(I)yrinic acid-a,c-diamide Cobeta-adenosyltransferase, EC 2.5.1.17
   Triphosphate + Adenosyl cobyrinate diamide -> ATP + Cob(I)yrinate diamide  (cytosol)

30. ATP:cobinamide Cobeta-adenosyltransferase, EC 2.5.1.17
   Triphosphate + Adenosyl cobinamide -> ATP + Cobinamide  (cytosol)

31. sirohydrochlorin cobalt-lyase, EC 4.99.1.3
   Cobalt-precorrin 2 -> 2 H+ + Co2+ + Sirohydrochlorin  (cytosol)

32. precorrin-8X methylmutase, EC 5.4.1.2
   Cobalt-precorrin 8 <-> Cobyrinate  (cytosol)

33. adenosylcobyric acid:(R)-1-aminopropan-2-ol ligase (ADP-forming), EC 6.3.1.10
   ADP + Phosphate + H+ + Adenosyl cobinamide -> ATP + 1-Aminopropan-2-ol + Adenosylcobyric acid  (cytosol)